Propanoate metabolism in Erysipelotrichaceae bacterium sp 3 1 53
Subsystem of AGORA2 Erysipelotrichaceae bacterium sp 3 1 53, a genome-scale metabolic model of Erysipelotrichaceae bacterium sp 3 1 53, version 2.01. It holds 3 reactions and 12 genes.

- 2-Oxobutanoate + CoA => Formate + Propanoyl-CoA in the cytosol. 2-Oxobutanoate formate lyase (EC 2.3.1.54), encoded by 658659.3.peg.2111 or 658659.3.peg.2205 or 658659.3.peg.2533 or 658659.3.peg.3301 or 658659.3.peg.4685 or 658659.3.peg.66. MetaNetX MNXR3938.
- phosphate + Propanoyl-CoA => CoA + Propanoyl phosphate in the cytosol. Phosphate acetyltransferase (EC 2.3.1.8), encoded by (658659.3.peg.2197 and 658659.3.peg.2198) or 658659.3.peg.3385 or (658659.3.peg.4741 and 658659.3.peg.4742). MetaNetX MNXR4501.
- ADP + Propanoyl phosphate <=> ATP + Propionate in the cytosol. Propionate kinase (EC 2.7.2.1), encoded by 658659.3.peg.1015. MetaNetX MNXR4375.

Genes: 658659.3.peg.2111, 658659.3.peg.2205, 658659.3.peg.2533, 658659.3.peg.3301, 658659.3.peg.4685, 658659.3.peg.66, 658659.3.peg.1015, 658659.3.peg.2197, 658659.3.peg.2198, 658659.3.peg.3385, 658659.3.peg.4741, 658659.3.peg.4742